One subsystem of (+DemandPHBrxns)_Model (EnuhBlaise/Halomonas-elongata-Genome-Scale-Model), a genome-scale metabolic model of an organism or community that the file does not name: 13 reactions and 20 genes.
The model file names no subsystems; reactions are grouped by the subsystem or pathway that their identifiers have in BiGG, VMH, KEGG or MetaCyc, so a group may be only a fragment of its pathway.

- Coenzyme A + S Succinyldihydrolipoamide -> Succinyl-CoA + Dihydrolipoamide in the cytosol. Oxoglutarate dehydrogenase (dihydrolipoamide S-succinyltransferase) (EC 2.3.1.61), encoded by fig_6666666_879901_peg_3522.
- ATP + Coenzyme A + Succinate <-> ADP + Phosphate + Succinyl-CoA in the cytosol. Succinyl-CoA synthetase (ADP-forming) (EC 6.2.1.5), encoded by fig_6666666_879901_peg_3524 and fig_6666666_879901_peg_3525.
- Fumarate + H2O <-> L-Malate in the cytosol. Fumarase (EC 4.2.1.2), encoded by fig_6666666_879901_peg_157 or fig_6666666_879901_peg_22.
- L-Malate + Nicotinamide adenine dinucleotide <-> H+ + Nicotinamide adenine dinucleotide - reduced + Oxaloacetate in the cytosol. Malate dehydrogenase (EC 1.1.1.37), encoded by fig_6666666_879901_peg_2966.
- Acetyl-CoA + H2O + Oxaloacetate -> Citrate + Coenzyme A + H+ in the cytosol. Citrate synthase (EC 2.3.3.3), encoded by fig_6666666_879901_peg_3515.
- Citrate <-> Isocitrate in the cytosol. Aconitase (EC 4.2.1.3), encoded by fig_6666666_879901_peg_2298 or fig_6666666_879901_peg_388.
- Cis-Aconitate + H2O <-> Isocitrate in the cytosol. Aconitase (half-reaction B, Isocitrate hydro-lyase) (EC 4.2.1.3), encoded by fig_6666666_879901_peg_2298 or fig_6666666_879901_peg_388.
- Isocitrate + Nicotinamide adenine dinucleotide phosphate <-> 2-Oxoglutarate + CO2 + Nicotinamide adenine dinucleotide phosphate - reduced in the cytosol. Isocitrate dehydrogenase (NADP) (EC 1.1.1.42), encoded by fig_6666666_879901_peg_3588.
- 2-Oxoglutarate + Coenzyme A + Nicotinamide adenine dinucleotide -> CO2 + Nicotinamide adenine dinucleotide - reduced + Succinyl-CoA in the cytosol. 2-Oxogluterate dehydrogenase (EC 2.3.1.61), encoded by fig_6666666_879901_peg_3573 or (fig_6666666_879901_peg_1917 and fig_6666666_879901_peg_3522 and fig_6666666_879901_peg_5) or (fig_6666666_879901_peg_3521 and fig_6666666_879901_peg_3522 and fig_6666666_879901_peg_3523).
- Citrate <-> Cis-Aconitate + H2O in the cytosol. Aconitase (half-reaction A, Citrate hydro-lyase) (EC 4.2.1.3), encoded by fig_6666666_879901_peg_2298 or fig_6666666_879901_peg_388.
- L-Malate + Ubiquinone-8 -> Oxaloacetate + Ubiquinol-8 in the cytosol. Malate dehydrogenase (ubiquinone 8 as acceptor), encoded by fig_6666666_879901_peg_532.
- L-Malate + Menaquinone 8 -> Menaquinol 8 + Oxaloacetate in the cytosol. Malate dehydrogenase (menaquinone 8 as acceptor), encoded by fig_6666666_879901_peg_532.
- Flavin adenine dinucleotide reduced + Fumarate -> Flavin adenine dinucleotide oxidized + Succinate in the cytosol. Succinate dehydrogenase (EC 1.3.5.1), encoded by fig_6666666_879901_peg_3517 and fig_6666666_879901_peg_3518 and fig_6666666_879901_peg_3519 and fig_6666666_879901_peg_3520.

Genes: fig_6666666_879901_peg_2298, fig_6666666_879901_peg_388, fig_6666666_879901_peg_3522, fig_6666666_879901_peg_3573, fig_6666666_879901_peg_1917, fig_6666666_879901_peg_5, fig_6666666_879901_peg_3521, fig_6666666_879901_peg_3523, fig_6666666_879901_peg_3515, fig_6666666_879901_peg_157, fig_6666666_879901_peg_22, fig_6666666_879901_peg_3588, fig_6666666_879901_peg_2966, fig_6666666_879901_peg_532, fig_6666666_879901_peg_3517, fig_6666666_879901_peg_3518, fig_6666666_879901_peg_3519, fig_6666666_879901_peg_3520, fig_6666666_879901_peg_3524, fig_6666666_879901_peg_3525

Subsystem: Citric Acid Cycle